THF recycling in Arabidopsis thaliana
Subsystem of PlantCellRBA_with_BIGGid (RBAgroup/RBA-models), a genome-scale metabolic model of Arabidopsis thaliana. It holds 3 reactions and 5 genes.

1. For dehydrogenase, EC 1.17.1.9
   CO2, carbon dioxide + NADH ⇌ NAD+ + Formate  (chloroplast)
   Genes: FDH

2. For-THF ligase, EC 6.3.4.3
   H+, proton + ATP + Formate + 5,6,7,8-Tetrahydrofolate → ADP + Orthophosphate + 10-Formyltetrahydrofolate  (chloroplast)
   Genes: THFS

3. Dihydrofolate reductase, EC 1.5.1.3
   NADPH + Dihydrofolate → NADP+ + 5,6,7,8-Tetrahydrofolate  (cytosol)
   Genes: (AT2G21550) or (THY-1) or (THY-2)